One subsystem of EMBL GEMs Eisenbergiella tayi NML 110608, a genome-scale metabolic model of Eisenbergiella tayi NML 110608: 18 reactions and 14 genes.
The model file names no subsystems; reactions are grouped by the subsystem or pathway that their identifiers have in BiGG, VMH, KEGG or MetaCyc, so a group may be only a fragment of its pathway.

1. 3-hydroxyisobutyryl-CoA hydrolase, EC 3.1.2.4
   H2O + (S)-3-Hydroxyisobutyryl-CoA => CoA + H+ + 3-Hydroxy-2-methylpropanoate  (cytosol)

2. 3-hydroxyisobutyrate dehydrogenase, EC 1.1.1.35
   NAD+ + 3-Hydroxy-2-methylpropanoate => H+ + NADH + (S)-Methylmalonate semialdehyde  (cytosol)

3. Acetolactate synthase, EC 2.2.1.6
   H+ + 2 Pyruvate => (S)-2-Acetolactate + CO2  (cytosol)
   Genes: ilvB [WP_069152487_1] or WP_069154161.1 or (ilvN [WP_009252640_1] and WP_069154161.1) or (WP_069153101.1 and WP_069154161.1)

4. Ketol-acid reductoisomerase (2,3-dihydroxy-3-methylbutanoate), EC 1.1.1.86
   (R)-2,3-Dihydroxy-3-methylbutanoate + NADP+ <=> (S)-2-Acetolactate + H+ + NADPH  (cytosol)
   Genes: ilvC [WP_009252641_1]

5. Acyl CoA dehydrogenase  isobutyryl CoA, EC 1.3.99.2
   O2 + 2 Isobutyryl-CoA => 2 H2O + 2 2-Methylprop-2-enoyl-CoA  (cytosol)
   Genes: BLA28_RS22655 [WP_044963123_1]

6. Dihydroxy-acid dehydratase (2,3-dihydroxy-3-methylbutanoate), EC 4.2.1.9
   (R)-2,3-Dihydroxy-3-methylbutanoate => 3-Methyl-2-oxobutanoate + H2O  (cytosol)
   Genes: WP_069151480.1 or WP_069154162.1

7. 2-isopropylmalate synthase, EC 2.3.3.13
   3-Methyl-2-oxobutanoate + Acetyl-CoA + H2O => 3-Carboxy-3-hydroxy-4-methylpentanoate + CoA + H+  (cytosol)
   Genes: WP_069151729.1

8. 2-isopropylmalate hydratase, EC 4.2.1.33
   2-Isopropylmaleate + H2O <=> 3-Carboxy-3-hydroxy-4-methylpentanoate  (cytosol)
   Genes: leuD [WP_009252644_1] and WP_069153430.1

9. Valine transaminase, EC 2.6.1.6
   2-Oxoglutarate + L-Valine <=> 3-Methyl-2-oxobutanoate + L-Glutamate  (cytosol)
   Genes: WP_069153801.1

10. Isoleucine transaminase, EC 2.6.1.42
   2-Oxoglutarate + L-Isoleucine <=> (S)-3-Methyl-2-oxopentanoate + L-Glutamate  (cytosol)
   Genes: WP_069153801.1

11. Leucine transaminase, EC 2.6.1.67
   2-Oxoglutarate + L-Leucine <=> 4-Methyl-2-oxopentanoate + L-Glutamate  (cytosol)
   Genes: WP_069153801.1

12. 3-isopropylmalate dehydrogenase, EC 1.1.1.85
   3-Carboxy-2-hydroxy-4-methylpentanoate + NAD+ => 3-Carboxy-4-methyl-2-oxopentanoate + H+ + NADH  (cytosol)
   Genes: WP_044972468.1

13. 2-Oxo-4-methyl-3-carboxypentanoate decarboxylation, EC 1.1.1.85
   3-Carboxy-4-methyl-2-oxopentanoate + H+ => 4-Methyl-2-oxopentanoate + CO2  (cytosol)
   Genes: WP_044972468.1 (can also be spontaneous)

14. 3-isopropylmalate dehydratase, EC 4.2.1.33
   3-Carboxy-2-hydroxy-4-methylpentanoate <=> 2-Isopropylmaleate + H2O  (cytosol)
   Genes: leuD [WP_009252644_1] and WP_069153430.1

15. L-threonine deaminase, EC 4.3.1.19
   L-Threonine => 2-Oxobutanoate + Ammonium  (cytosol)
   Genes: ilvA [WP_044970979_1]

16. 2-aceto-2-hydroxybutanoate synthase, EC 2.2.1.6
   2-Oxobutanoate + H+ + Pyruvate => (S)-2-Aceto-2-hydroxybutanoate + CO2  (cytosol)
   Genes: (ilvN [WP_009252640_1] and ilvB [WP_069152487_1]) or (ilvN [WP_009252640_1] and WP_069154161.1) or (WP_069153101.1 and WP_069154161.1)

17. Ketol-acid reductoisomerase (2-Acetolactate), EC 1.1.1.86
   (S)-2-Aceto-2-hydroxybutanoate + H+ + NADPH <=> (R)-2,3-Dihydroxy-3-methylpentanoate + NADP+  (cytosol)
   Genes: ilvC [WP_009252641_1]

18. Dihydroxy-acid dehydratase (2,3-dihydroxy-3-methylpentanoate), EC 4.2.1.9
   (R)-2,3-Dihydroxy-3-methylpentanoate => (S)-3-Methyl-2-oxopentanoate + H2O  (cytosol)
   Genes: WP_069151480.1 or WP_069154162.1

Subsystem: Valine, leucine, and isoleucine metabolism